AGORA2 Staphylococcus epidermidis NIHLM015: Glycerophospholipid metabolism (part 2 of 2)
Organism: Staphylococcus epidermidis NIHLM015
177 reactions and 71 genes.

91. isohexadecanoyl-CDPdiacylglycerolsn-glycerol-3-phosphate 3-phosphatidyltransferase (PGSAI16), EC 2.7.8.5
   CDP-1,2-diisohexadecanoylglycerol (14-methyl-pentadecanoyl, iso-C16) + Glycerol 3-phosphate → CMP + proton + Phosphatidylglycerophosphate (14-methylpentadecanoyl, iso-C16)  (cytosol)
   Genes: WP_002470245.1 or HMPREF9978_RS08125

92. isoheptadecanoyl-glycerol-3-phosphate O-acyltransferase (G3PATI17), EC 2.3.1.15
   Glycerol 3-phosphate + fa11coa, Iso-C17:0 CoA Isoheptadecanoyl-CoA → 1-isoheptadecanoyl-sn-glycerol 3-phosphate (15-methyl-hexadecanoyl, iso-C17) + Coenzyme A  (cytosol)
   Genes: plsY [WP_002439653.1] or (HMPREF9978_RS08390 and HMPREF9978_RS07790)

93. isoheptadecanoyl-1-acylglycerol-3-phosphate O-acyltransferase (ACOAAGPATI17), EC 2.3.1.51
   1-isoheptadecanoyl-sn-glycerol 3-phosphate (15-methyl-hexadecanoyl, iso-C17) + fa11coa, Iso-C17:0 CoA Isoheptadecanoyl-CoA → Coenzyme A + 1,2-diisoheptadecanoyl-sn-glycerol 3-phosphate (15-methyl-hexadecanoyl, iso-C17)  (cytosol)
   Genes: HMPREF9978_RS06075 or WP_002446687.1

94. isoheptadecanoyl-phosphatidate cytidylyltransferase (DASYNI17), EC 2.7.7.41
   CTP + proton + 1,2-diisoheptadecanoyl-sn-glycerol 3-phosphate (15-methyl-hexadecanoyl, iso-C17) → CDP-1,2-diisoheptadecanoylglycerol (15-methyl-hexadecanoyl, iso-C17) + Diphosphate  (cytosol)
   Genes: EQW00_RS07940 [WP_001829499.1] or HMPREF9978_RS08235

95. isoheptadecanoyl-CDPdiacylglycerolsn-glycerol-3-phosphate 3-phosphatidyltransferase (PGSAI17), EC 2.7.8.5
   CDP-1,2-diisoheptadecanoylglycerol (15-methyl-hexadecanoyl, iso-C17) + Glycerol 3-phosphate → CMP + proton + Phosphatidylglycerophosphate (15-methyl-hexadecanoyl, iso-C17)  (cytosol)
   Genes: HMPREF9978_RS08125 or WP_002470245.1

96. isoheptadecanoyl-Phosphatidylglycerophosphate phosphohydrolase (PGPPI17), EC 3.1.3.27
   Water + Phosphatidylglycerophosphate (15-methyl-hexadecanoyl, iso-C17) → Phosphatidylglycerol (15-methyl-hexadecanoyl, iso-C17) + hydrogenphosphate  (cytosol)

97. isoheptadecanoyl-CDPdiacylglycerol-serine O-phosphatidyltransferase (PSSAI17), EC 2.7.8.8
   CDP-1,2-diisoheptadecanoylglycerol (15-methyl-hexadecanoyl, iso-C17) + L-serine → CMP + proton + Phosphatidylserine (15-methyl-hexadecanoyl, iso-C17)  (cytosol)

98. isoheptadecanoyl-phosphatidylserine decarboxylase (PSDI17), EC 4.1.1.65
   proton + Phosphatidylserine (15-methyl-hexadecanoyl, iso-C17) → Carbon dioxide + Phosphatidylethanolamine (15-methyl-hexadecanoyl, iso-C17)  (cytosol)

99. isoheptadecanoyl-phosphatidic acid phosphatase (PAI17P), EC 3.1.3.4
   Water + 1,2-diisoheptadecanoyl-sn-glycerol 3-phosphate (15-methyl-hexadecanoyl, iso-C17) → 1,2-Diisoheptadecanoyl-sn-glycerol + hydrogenphosphate  (cytosol)

100. isoheptadecanoyl-Diacylglycerol kinase (IHDGK), EC 2.7.1.107
   1,2-Diisoheptadecanoyl-sn-glycerol + ATP → ADP + proton + 1,2-diisoheptadecanoyl-sn-glycerol 3-phosphate (15-methyl-hexadecanoyl, iso-C17)  (cytosol)
   Genes: WP_002490989.1 or WP_002491540.1 or HMPREF9978_RS06775

101. glycerol-3-phosphate cytidylyltransferase (G3PCT), EC 2.7.7.39
   CTP + Glycerol 3-phosphate + proton → CDPglycerol + Diphosphate  (cytosol)
   Genes: HMPREF9978_RS10835 or tagD [WP_001833002.1]

102. Glycerol-3-Phosphate Dehydrogenase (NAD) (G3PD1), EC 1.1.1.94
   Glycerol 3-phosphate + Nicotinamide adenine dinucleotide ⇌ Dihydroxyacetone phosphate + proton + Nicotinamide adenine dinucleotide - reduced  (cytosol)
   Genes: HMPREF9978_RS07210 or HMPREF9978_RS07210

103. Alkaline Phosphatase (ALKP), EC 3.1.3.1
   Dihydroxyacetone phosphate + Water → glycerone + hydrogenphosphate  (cytosol)
   Genes: WP_002474855.1 or WP_002490907.1 or HMPREF9978_RS02055

104. glycerol-3-phosphate dehydrogenase (NADP) (G3PD2), EC 1.1.1.94
   Glycerol 3-phosphate + Nicotinamide adenine dinucleotide phosphate → Dihydroxyacetone phosphate + proton + Nicotinamide adenine dinucleotide phosphate - reduced  (cytosol)
   Genes: HMPREF9978_RS07210 or HMPREF9978_RS07210

105. glycerol-3-phosphate dehydrogenase (ubiquinone-8) (G3PD5), EC 1.1.99.5
   Glycerol 3-phosphate + Ubiquinone-8 → Dihydroxyacetone phosphate + Ubiquinol-8  (cytosol)
   Genes: WP_002446477.1 or WP_002446326.1

106. glycerol-3-phosphate dehydrogenase (menaquinone-8) (G3PD6), EC 1.1.99.5
   Glycerol 3-phosphate + Menaquinone 8 → Dihydroxyacetone phosphate + Menaquinol 8  (cytosol)
   Genes: HMPREF9978_RS08035

107. glycerol-3-phosphate dehydrogenase (demethylmenaquinone-8) (G3PD7), EC 1.1.99.5
   2-Demethylmenaquinone 8 + Glycerol 3-phosphate → 2-Demethylmenaquinol 8 + Dihydroxyacetone phosphate  (cytosol)
   Genes: HMPREF9978_RS08035

108. glycerol 3 phosphate dehydrogenase FAD irreversible (G3PD8i)
   Flavin adenine dinucleotide oxidized + Glycerol 3-phosphate → Dihydroxyacetone phosphate + Flavin adenine dinucleotide reduced  (cytosol)
   Genes: HMPREF9978_RS08035 or (WP_002446477.1 or WP_002446326.1)

109. Glycerophosphodiester glycerophosphohydrolase (GPDGPH)
   Glycerophosphodiester + Water ⇌ Glycerol 3-phosphate + proton + alcohol  (cytosol)
   Genes: WP_002491759.1

110. Phosphatidylserine syntase (n-C18:0) (PSSA180), EC 2.7.8.8
   CDP-1,2-dioctadecanoylglycerol + L-serine → CMP + proton + phosphatidylserine (dioctadecanoyl, n-C18:0)  (cytosol)

111. Phosphatidylserine decarboxylase (n-C18:0) (PSD180), EC 4.1.1.65
   proton + phosphatidylserine (dioctadecanoyl, n-C18:0) → Carbon dioxide + phosphatidylethanolamine (dioctadecanoyl, n-C18:0)  (cytosol)

112. anteisopentadecanoyl-UDP-glucosyltransferase (monoglucosyl) (AIPDUDPMG)
   1,2-Dianteisopentadecanoyl-sn-glycerol + UDPglucose ⇌ proton + Monoglucosyl-1,2 dianteisopentadecanoylglycerol + UDP  (cytosol)
   Genes: HMPREF9978_RS09520

113. anteisopentadecanoyl-UDP-glucosyltransferase (diglucosyl) (AIPDUDPG)
   Monoglucosyl-1,2 dianteisopentadecanoylglycerol + UDPglucose ⇌ Diglucosyl-1,2 dianteisopentadecanoylglycerol + proton + UDP  (cytosol)
   Genes: HMPREF9978_RS09520

114. N-Acyl-L-amino-acid amidohydrolase (ALAAH)
   N-Acyl-L-amino acid + Water ⇌ R total + proton + L-2-Amino acid  (cytosol)
   Genes: WP_002490903.1 or WP_002491273.1

115. 1,2-Diacyl-3-beta-D-galactosyl-sn-glycerol acylhydrolase (DABGGAH)
   D-Galactosyldiacylglycerol + 2 Water ⇌ Galactosylglycerol + 2 R total + 2 proton  (cytosol)
   Genes: HMPREF9978_RS01665 or HMPREF9978_RS01810 or WP_002502188.1

116. apolipoprotein N acyl transferase (APAT), EC 2.3.1.-
   Acetyl-CoA + Water + 2,3,4,5-Tetrahydrodipicolinate ⇌ N Acetyl L 2 amino 6 oxopimelate + Coenzyme A  (cytosol)
   Genes: 979216.3.478.peg

117. 6-carboxyhexanoate-CoA ligase (CHCOAL), EC 6.2.1.14
   ATP + Coenzyme A + Pimelate → AMP + Pimeloyl-CoA + Diphosphate  (cytosol)

118. CTP:D-fructose-6-phosphate 1-phosphotransferase (CTPF6PT)
   CTP + D-Fructose 6-phosphate ⇌ CDP + D-Fructose 1,6-bisphosphate + proton  (cytosol)
   Genes: HMPREF9978_RS11250 or WP_002456016.1 or HMPREF9978_RS11245

119. diacylglycerol kinase (n-C12:0) (DAGK120), EC 2.7.1.107
   1,2-Diacyl-sn-glycerol (didodecanoyl, n-C12:0) + ATP → ADP + proton + 1,2-didodecanoyl-sn-glycerol 3-phosphate  (cytosol)
   Genes: WP_002491540.1 or WP_002490989.1 or HMPREF9978_RS06775

120. diacylglycerol kinase (n-C14:0) (DAGK140), EC 2.7.1.107
   1,2-Diacyl-sn-glycerol (ditetradecanoyl, n-C14:0) + ATP → ADP + proton + 1,2-ditetradecanoyl-sn-glycerol 3-phosphate  (cytosol)
   Genes: WP_002490989.1 or WP_002491540.1 or HMPREF9978_RS06775

121. diacylglycerol kinase (n-C14:1) (DAGK141), EC 2.7.1.107
   1,2-Diacyl-sn-glycerol (ditetradec-7-enoyl, n-C14:1) + ATP → ADP + proton + 1,2-ditetradec-7-enoyl-sn-glycerol 3-phosphate  (cytosol)
   Genes: WP_002490989.1 or WP_002491540.1 or HMPREF9978_RS06775

122. diacylglycerol kinase (n-C16:0) (DAGK160), EC 2.7.1.107
   1,2-Diacyl-sn-glycerol (dihexadecanoyl, n-C16:0) + ATP → ADP + proton + 1,2-dihexadecanoyl-sn-glycerol 3-phosphate  (cytosol)
   Genes: WP_002490989.1 or WP_002491540.1 or HMPREF9978_RS06775

123. diacylglycerol kinase (n-C16:1) (DAGK161), EC 2.7.1.107
   1,2-Diacyl-sn-glycerol (dihexadec-9-enoyl, n-C16:1) + ATP → ADP + proton + 1,2-dihexadec-9-enoyl-sn-glycerol 3-phosphate  (cytosol)
   Genes: WP_002490989.1 or WP_002491540.1 or HMPREF9978_RS06775

124. diacylglycerol kinase (n-C18:1) (DAGK181), EC 2.7.1.107
   1,2-Diacyl-sn-glycerol (dioctadec-11-enoyl, n-C18:1) + ATP → ADP + proton + 1,2-dioctadec-11-enoyl-sn-glycerol 3-phosphate  (cytosol)
   Genes: HMPREF9978_RS06775 or WP_002491540.1 or WP_002490989.1

125. Ethanolamine-Phosphate Cytidylyltransferase (EPCTX), EC 2.7.7.14
   (2-Aminoethyl)phosphonate + CTP + proton → CMP-2-aminoethylphosphonate + Diphosphate  (cytosol)
   Genes: HMPREF9978_RS06645

126. Glycerol 1,2-cyclic phosphate 2-glycerophosphohydrolase (GCPGPH)
   Glycerol 1,2-cyclic phosphate + Water ⇌ DL-Glyceryl 1-phosphate  (cytosol)
   Genes: WP_002491759.1

127. Glycerophosphodiester Phosphodiesterase (Glycerophosphocholine) (GPDDA1), EC 3.1.4.2, 3.1.4.46
   sn-Glycero-3-phosphocholine + Water → Choline + Glycerol 3-phosphate + proton  (cytosol)
   Genes: (WP_002491157.1 or HMPREF9978_RS06105 or WP_002446196.1 or HMPREF9978_RS08805) or HMPREF9978_RS09740 or WP_002491759.1

128. Choline dehydrogenase (NADP) (CHOLDH)
   Choline + Nicotinamide adenine dinucleotide phosphate ⇌ betaine aldehyde + proton + Nicotinamide adenine dinucleotide phosphate - reduced  (cytosol)
   Genes: WP_002502219.1 or WP_002491060.1 or HMPREF9978_RS11015 or WP_002491563.1 or HMPREF9978_RS01175 or HMPREF9978_RS10425

129. Choline Kinase (CHOLK), EC 2.7.1.32
   ATP + Choline → ADP + choline phosphate(1-) + proton  (cytosol)
   Genes: HMPREF9978_RS11085 or WP_002491450.1

130. Phosphatidylcholine:Sterol O-Acyltransferase (HMR_0634), EC 2.3.1.43
   cholesterol + Phosphatidylcholine → lysophosphatidylcholine + cholesterol ester  (cytosol)
   Genes: HMPREF9978_RS01370 or WP_002490407.1

131. Lysolecithin 2,3-acylmutase (LPCHOL23AM)
   2-Acyl-Sn-Glycero-3-Phosphocholine ⇌ lysophosphatidylcholine  (cytosol)
   Genes: WP_002447825.1 or HMPREF9978_RS02740 or HMPREF9978_RS04375

132. Lysoplasmalogen Ethanolamine Phosphohydrolase (HMR_7606), EC 3.1.4.38
   1-(1-Alkenyl)-Sn-Glycero-3-Phosphoethanolamine + Water → 1-(1-Alkenyl)-Sn-Glycerol + O-phosphonatoethanaminium(1-) + proton  (cytosol)
   Genes: WP_023474267.1

133. Phosphoethanolamine Cytidyltransferase (PETHCT), EC 2.7.7.14
   CTP + O-phosphonatoethanaminium(1-) + proton → CDP-ethanolamine(1-) + Diphosphate  (cytosol)
   Genes: HMPREF9978_RS06645

134. Alkyl Acylglycerol Phosphoethanolamine Transferase (AGLPET)
   1-alkyl 2-acylglycerol + CDP-ethanolamine(1-) + proton → 1-alkyl 2-acylglycerol 3-phosphoethanolamine + CMP + Water  (cytosol)
   Genes: WP_002491401.1 or HMPREF9978_RS08620

135. S-Adenosyl-L-Methionine:Ethanolamine-Phosphate N-Methyltransferase (r0480), EC 2.1.1.103
   S-Adenosyl-L-methionine + O-phosphonatoethanaminium(1-) ⇌ N-methylethanolaminium phosphate(1-) + S-Adenosyl-L-homocysteine + proton  (cytosol)
   Genes: WP_002491087.1

136. CTP:N-methylethanolamine-phosphate cytidylyltransferase (MEAPCT)
   N-methylethanolaminium phosphate(1-) + CTP + proton ⇌ CDP-N-methylethanolamine + Diphosphate  (cytosol)
   Genes: WP_002491432.1 or HMPREF9978_RS11280

137. anteisopentadecanoyl-Diacylglycerol kinase (IAPDGK), EC 2.7.1.107
   1,2-Dianteisopentadecanoyl-sn-glycerol + ATP → ADP + proton + 1,2-dianteisopentadecanoyl-sn-glycerol 3-phosphate (12-methyl-tetradecanoyl, anteiso-C15)  (cytosol)
   Genes: HMPREF9978_RS06775 or WP_002491540.1 or WP_002490989.1

138. isohexadecanoyl-Diacylglycerol kinase (IHXDGK), EC 2.7.1.107
   1,2-Diisohexadecanoyl-sn-glycerol + ATP → ADP + proton + 1,2-diisohexadecanoyl-sn-glycerol 3-phosphate (14-methyl-pentadecanoyl, iso-C16)  (cytosol)
   Genes: WP_002490989.1 or WP_002491540.1 or HMPREF9978_RS06775

139. isopentadecanoyl-Diacylglycerol kinase (IPDGK), EC 2.7.1.107
   1,2-Diisopentadecanoyl-sn-glycerol + ATP → ADP + proton + 1,2-diisopentadecanoyl-sn-glycerol 3-phosphate (13-methyl-tetradecanoyl, iso-C15)  (cytosol)
   Genes: WP_002491540.1 or WP_002490989.1 or HMPREF9978_RS06775

140. isotetradecanoyl-Diacylglycerol kinase (ITDGK), EC 2.7.1.107
   1,2-Diisotetradecanoyl-sn-glycerol + ATP → ADP + proton + 1,2-diisotetradecanoyl-sn-glycerol 3-phosphate (12-methyl-tridecanoyl, iso-C14)  (cytosol)
   Genes: HMPREF9978_RS06775 or WP_002491540.1 or WP_002490989.1

141. Lysophospholipase L1 (2-acylglycerophosphoethanolamine, n-C12:0) (LPLIPAL1E120), EC 3.1.1.5
   1-Acyl-sn-glycero-3-phosphoethanolamine (n-C12:0) + Water → laurate + sn-Glycero-3-phosphoethanolamine + proton  (cytosol)
   Genes: WP_002446716.1 or HMPREF9978_RS08030 or WP_000558975.1 or HMPREF9978_RS05920 or HMPREF9978_RS01245 or WP_002457339.1

142. Glycerophosphodiester phosphodiesterase (Glycerophosphoethanolamine) (GPDDA2), EC 3.1.4.46
   sn-Glycero-3-phosphoethanolamine + Water → Ethanolamine + Glycerol 3-phosphate + proton  (cytosol)
   Genes: (WP_002491157.1 or HMPREF9978_RS08805 or WP_002446196.1 or HMPREF9978_RS06105) or HMPREF9978_RS09740 or WP_002491759.1

143. Lysophospholipase L1 (2-acylglycerophosphoethanolamine, n-C14:0) (LPLIPAL1E140), EC 3.1.1.5
   1-Acyl-sn-glycero-3-phosphoethanolamine (n-C14:0) + Water → sn-Glycero-3-phosphoethanolamine + proton + tetradecanoate (n-C14:0)  (cytosol)
   Genes: WP_002446716.1 or HMPREF9978_RS01245 or WP_002457339.1 or HMPREF9978_RS08030 or HMPREF9978_RS05920 or WP_000558975.1

144. Lysophospholipase L1 (2-acylglycerophosphoethanolamine, n-C14:1) (LPLIPAL1E141), EC 3.1.1.5
   1-Acyl-sn-glycero-3-phosphoethanolamine (n-C14:1) + Water → sn-Glycero-3-phosphoethanolamine + proton + tetradecenoate (n-C14:1)  (cytosol)
   Genes: WP_002446716.1 or WP_000558975.1 or HMPREF9978_RS05920 or HMPREF9978_RS08030 or HMPREF9978_RS01245 or WP_002457339.1

145. Lysophospholipase L1 (2-acylglycerophosphoethanolamine, n-C16:0) (LPLIPAL1E160), EC 3.1.1.5
   1-Acyl-sn-glycero-3-phosphoethanolamine (n-C16:0) + Water → sn-Glycero-3-phosphoethanolamine + proton + Hexadecanoate (n-C16:0)  (cytosol)
   Genes: HMPREF9978_RS08030 or HMPREF9978_RS05920 or WP_000558975.1 or WP_002457339.1 or HMPREF9978_RS01245 or WP_002446716.1

146. Lysophospholipase L1 (2-acylglycerophosphoethanolamine, n-C16:1) (LPLIPAL1E161), EC 3.1.1.5
   1-Acyl-sn-glycero-3-phosphoethanolamine (n-C16:1) + Water → sn-Glycero-3-phosphoethanolamine + proton + Hexadecenoate (n-C16:1)  (cytosol)
   Genes: WP_002457339.1 or HMPREF9978_RS01245 or HMPREF9978_RS05920 or WP_000558975.1 or HMPREF9978_RS08030 or WP_002446716.1

147. Lysophospholipase L1 (2-acylglycerophosphoethanolamine, n-C18:0) (LPLIPAL1E180), EC 3.1.1.5
   1-Acyl-sn-glycero-3-phosphoethanolamine (n-C18:0) + Water → sn-Glycero-3-phosphoethanolamine + proton + octadecanoate (n-C18:0)  (cytosol)
   Genes: WP_002457339.1 or HMPREF9978_RS01245 or WP_000558975.1 or HMPREF9978_RS05920 or HMPREF9978_RS08030 or WP_002446716.1

148. Lysophospholipase L1 (2-acylglycerophosphoethanolamine, n-C18:1) (LPLIPAL1E181), EC 3.1.1.5
   1-Acyl-sn-glycero-3-phosphoethanolamine (n-C18:1) + Water → sn-Glycero-3-phosphoethanolamine + proton + octadecenoate (n-C18:1)  (cytosol)
   Genes: HMPREF9978_RS08030 or HMPREF9978_RS05920 or WP_000558975.1 or WP_002457339.1 or HMPREF9978_RS01245 or WP_002446716.1

149. Lysophospholipase L1 (2-acylglycerophosphoglycerol, n-C12:0) (LPLIPAL1G120), EC 3.1.1.5
   1-Acyl-sn-glycero-3-phosphoglycerol (n-C12:0) + Water → laurate + Glycerophosphoglycerol + proton  (cytosol)
   Genes: WP_002457339.1 or HMPREF9978_RS01245 or WP_000558975.1 or HMPREF9978_RS05920 or HMPREF9978_RS08030 or WP_002446716.1

150. Glycerophosphodiester phosphodiesterase (Glycerophosphoglycerol) (GPDDA4), EC 3.1.4.46
   Glycerophosphoglycerol + Water → Glycerol 3-phosphate + Glycerol + proton  (cytosol)
   Genes: (WP_002491157.1 or HMPREF9978_RS06105 or WP_002446196.1 or HMPREF9978_RS08805) or HMPREF9978_RS09740

151. Lysophospholipase L1 (2-acylglycerophosphoglycerol, n-C14:0) (LPLIPAL1G140), EC 3.1.1.5
   1-Acyl-sn-glycero-3-phosphoglycerol (n-C14:0) + Water → Glycerophosphoglycerol + proton + tetradecanoate (n-C14:0)  (cytosol)
   Genes: WP_002446716.1 or WP_002457339.1 or HMPREF9978_RS01245 or HMPREF9978_RS05920 or WP_000558975.1 or HMPREF9978_RS08030

152. Lysophospholipase L1 (2-acylglycerophosphoglycerol, n-C14:1) (LPLIPAL1G141), EC 3.1.1.5
   1-Acyl-sn-glycero-3-phosphoglycerol (n-C14:1) + Water → Glycerophosphoglycerol + proton + tetradecenoate (n-C14:1)  (cytosol)
   Genes: WP_002446716.1 or HMPREF9978_RS01245 or WP_002457339.1 or HMPREF9978_RS08030 or HMPREF9978_RS05920 or WP_000558975.1

153. Lysophospholipase L1 (2-acylglycerophosphoglycerol, n-C16:0) (LPLIPAL1G160), EC 3.1.1.5
   1-Acyl-sn-glycero-3-phosphoglycerol (n-C16:0) + Water → Glycerophosphoglycerol + proton + Hexadecanoate (n-C16:0)  (cytosol)
   Genes: WP_000558975.1 or HMPREF9978_RS05920 or HMPREF9978_RS08030 or WP_002457339.1 or HMPREF9978_RS01245 or WP_002446716.1

154. Lysophospholipase L1 (2-acylglycerophosphoglycerol, n-C16:1) (LPLIPAL1G161), EC 3.1.1.5
   1-Acyl-sn-glycero-3-phosphoglycerol (n-C16:1) + Water → Glycerophosphoglycerol + proton + Hexadecenoate (n-C16:1)  (cytosol)
   Genes: WP_002446716.1 or WP_002457339.1 or HMPREF9978_RS01245 or HMPREF9978_RS05920 or WP_000558975.1 or HMPREF9978_RS08030

155. Lysophospholipase L1 (2-acylglycerophosphoglycerol, n-C18:0) (LPLIPAL1G180), EC 3.1.1.5
   1-Acyl-sn-glycero-3-phosphoglycerol (n-C18:0) + Water → Glycerophosphoglycerol + proton + octadecanoate (n-C18:0)  (cytosol)
   Genes: HMPREF9978_RS08030 or WP_000558975.1 or HMPREF9978_RS05920 or WP_002457339.1 or HMPREF9978_RS01245 or WP_002446716.1

156. Lysophospholipase L1 (2-acylglycerophosphoglycerol, n-C18:1) (LPLIPAL1G181), EC 3.1.1.5
   1-Acyl-sn-glycero-3-phosphoglycerol (n-C18:1) + Water → Glycerophosphoglycerol + proton + octadecenoate (n-C18:1)  (cytosol)
   Genes: WP_002457339.1 or HMPREF9978_RS01245 or HMPREF9978_RS08030 or WP_000558975.1 or HMPREF9978_RS05920 or WP_002446716.1

157. Lysophospholipase L2 (2-acylglycerophosphotidate, n-C12:0) (LPLIPAL2A120), EC 3.1.1.5
   2-dodecanoyl-sn-glycerol 3-phosphate + Water → laurate + Glycerol 3-phosphate + 2 proton  (cytosol)
   Genes: WP_002446716.1 or WP_002457339.1 or HMPREF9978_RS01245 or WP_000558975.1 or HMPREF9978_RS05920 or HMPREF9978_RS08030

158. Lysophospholipase L2 (2-acylglycerophosphotidate, n-C14:0) (LPLIPAL2A140), EC 3.1.1.5
   2-tetradecanoyl-sn-glycerol 3-phosphate + Water → Glycerol 3-phosphate + 2 proton + tetradecanoate (n-C14:0)  (cytosol)
   Genes: WP_002446716.1 or WP_002457339.1 or HMPREF9978_RS01245 or HMPREF9978_RS08030 or WP_000558975.1 or HMPREF9978_RS05920

159. Lysophospholipase L2 (2-acylglycerophosphotidate, n-C14:1) (LPLIPAL2A141), EC 3.1.1.5
   2-tetradec-7-enoyl-sn-glycerol 3-phosphate + Water → Glycerol 3-phosphate + 2 proton + tetradecenoate (n-C14:1)  (cytosol)
   Genes: WP_002457339.1 or HMPREF9978_RS01245 or HMPREF9978_RS08030 or WP_000558975.1 or HMPREF9978_RS05920 or WP_002446716.1

160. Lysophospholipase L2 (2-acylglycerophosphotidate, n-C16:0) (LPLIPAL2A160), EC 3.1.1.5
   2-hexadecanoyl-sn-glycerol 3-phosphate + Water → Glycerol 3-phosphate + 2 proton + Hexadecanoate (n-C16:0)  (cytosol)
   Genes: HMPREF9978_RS01245 or WP_002457339.1 or HMPREF9978_RS08030 or HMPREF9978_RS05920 or WP_000558975.1 or WP_002446716.1

161. Lysophospholipase L2 (2-acylglycerophosphotidate, n-C16:1) (LPLIPAL2A161), EC 3.1.1.5
   2-hexadec-9-enoyl-sn-glycerol 3-phosphate + Water → Glycerol 3-phosphate + 2 proton + Hexadecenoate (n-C16:1)  (cytosol)
   Genes: WP_002446716.1 or HMPREF9978_RS08030 or WP_000558975.1 or HMPREF9978_RS05920 or HMPREF9978_RS01245 or WP_002457339.1

162. Lysophospholipase L2 (2-acylglycerophosphotidate, n-C18:0) (LPLIPAL2A180), EC 3.1.1.5
   2-octadecanoyl-sn-glycerol 3-phosphate + Water → Glycerol 3-phosphate + 2 proton + octadecanoate (n-C18:0)  (cytosol)
   Genes: WP_002457339.1 or HMPREF9978_RS01245 or HMPREF9978_RS05920 or WP_000558975.1 or HMPREF9978_RS08030 or WP_002446716.1

163. Lysophospholipase L2 (2-acylglycerophosphotidate, n-C18:1) (LPLIPAL2A181), EC 3.1.1.5
   2-octadec-11-enoyl-sn-glycerol 3-phosphate + Water → Glycerol 3-phosphate + 2 proton + octadecenoate (n-C18:1)  (cytosol)
   Genes: WP_002457339.1 or HMPREF9978_RS01245 or HMPREF9978_RS05920 or WP_000558975.1 or HMPREF9978_RS08030 or WP_002446716.1

164. Lysophospholipase L2 (2-acylglycerophosphoethanolamine, n-C12:0) (LPLIPAL2E120), EC 3.1.1.5
   2-Acyl-sn-glycero-3-phosphoethanolamine (n-C12:0) + Water → laurate + sn-Glycero-3-phosphoethanolamine + proton  (cytosol)
   Genes: HMPREF9978_RS08030 or HMPREF9978_RS05920 or WP_000558975.1 or WP_002457339.1 or HMPREF9978_RS01245 or WP_002446716.1

165. Lysophospholipase L2 (2-acylglycerophosphoethanolamine, n-C14:0) (LPLIPAL2E140), EC 3.1.1.5
   2-Acyl-sn-glycero-3-phosphoethanolamine (n-C14:0) + Water → sn-Glycero-3-phosphoethanolamine + proton + tetradecanoate (n-C14:0)  (cytosol)
   Genes: WP_000558975.1 or HMPREF9978_RS05920 or HMPREF9978_RS08030 or WP_002457339.1 or HMPREF9978_RS01245 or WP_002446716.1

166. Lysophospholipase L2 (2-acylglycerophosphoethanolamine, n-C14:1) (LPLIPAL2E141), EC 3.1.1.5
   2-Acyl-sn-glycero-3-phosphoethanolamine (n-C14:1) + Water → sn-Glycero-3-phosphoethanolamine + proton + tetradecenoate (n-C14:1)  (cytosol)
   Genes: WP_002446716.1 or WP_002457339.1 or HMPREF9978_RS01245 or HMPREF9978_RS08030 or HMPREF9978_RS05920 or WP_000558975.1

167. Lysophospholipase L2 (2-acylglycerophosphoethanolamine, n-C16:0) (LPLIPAL2E160), EC 3.1.1.5
   2-Acyl-sn-glycero-3-phosphoethanolamine (n-C16:0) + Water → sn-Glycero-3-phosphoethanolamine + proton + Hexadecanoate (n-C16:0)  (cytosol)
   Genes: WP_002446716.1 or HMPREF9978_RS05920 or WP_000558975.1 or HMPREF9978_RS08030 or HMPREF9978_RS01245 or WP_002457339.1

168. Lysophospholipase L2 (2-acylglycerophosphoethanolamine, n-C16:1) (LPLIPAL2E161), EC 3.1.1.5
   2-Acyl-sn-glycero-3-phosphoethanolamine (n-C16:1) + Water → sn-Glycero-3-phosphoethanolamine + proton + Hexadecenoate (n-C16:1)  (cytosol)
   Genes: HMPREF9978_RS01245 or WP_002457339.1 or HMPREF9978_RS08030 or WP_000558975.1 or HMPREF9978_RS05920 or WP_002446716.1

169. Lysophospholipase L2 (2-acylglycerophosphoethanolamine, n-C18:0) (LPLIPAL2E180), EC 3.1.1.5
   2-Acyl-sn-glycero-3-phosphoethanolamine (n-C18:0) + Water → sn-Glycero-3-phosphoethanolamine + proton + octadecanoate (n-C18:0)  (cytosol)
   Genes: WP_002446716.1 or HMPREF9978_RS01245 or WP_002457339.1 or HMPREF9978_RS08030 or HMPREF9978_RS05920 or WP_000558975.1

170. Lysophospholipase L2 (2-acylglycerophosphoethanolamine, n-C18:1) (LPLIPAL2E181), EC 3.1.1.5
   2-Acyl-sn-glycero-3-phosphoethanolamine (n-C18:1) + Water → sn-Glycero-3-phosphoethanolamine + proton + octadecenoate (n-C18:1)  (cytosol)
   Genes: WP_002457339.1 or HMPREF9978_RS01245 or HMPREF9978_RS08030 or WP_000558975.1 or HMPREF9978_RS05920 or WP_002446716.1

171. Lysophospholipase L2 (2-acylglycerophosphoglycerol, n-C12:0) (LPLIPAL2G120), EC 3.1.1.5
   2-Acyl-sn-glycero-3-phosphoglycerol (n-C12:0) + Water → laurate + Glycerophosphoglycerol + proton  (cytosol)
   Genes: WP_002457339.1 or HMPREF9978_RS01245 or WP_000558975.1 or HMPREF9978_RS05920 or HMPREF9978_RS08030 or WP_002446716.1

172. Lysophospholipase L2 (2-acylglycerophosphoglycerol, n-C14:0) (LPLIPAL2G140), EC 3.1.1.5
   2-Acyl-sn-glycero-3-phosphoglycerol (n-C14:0) + Water → Glycerophosphoglycerol + proton + tetradecanoate (n-C14:0)  (cytosol)
   Genes: HMPREF9978_RS08030 or HMPREF9978_RS05920 or WP_000558975.1 or WP_002457339.1 or HMPREF9978_RS01245 or WP_002446716.1

173. Lysophospholipase L2 (2-acylglycerophosphoglycerol, n-C14:1) (LPLIPAL2G141), EC 3.1.1.5
   2-Acyl-sn-glycero-3-phosphoglycerol (n-C14:1) + Water → Glycerophosphoglycerol + proton + tetradecenoate (n-C14:1)  (cytosol)
   Genes: WP_002446716.1 or HMPREF9978_RS05920 or WP_000558975.1 or HMPREF9978_RS08030 or WP_002457339.1 or HMPREF9978_RS01245

174. Lysophospholipase L2 (2-acylglycerophosphoglycerol, n-C16:0) (LPLIPAL2G160), EC 3.1.1.5
   2-Acyl-sn-glycero-3-phosphoglycerol (n-C16:0) + Water → Glycerophosphoglycerol + proton + Hexadecanoate (n-C16:0)  (cytosol)
   Genes: WP_002446716.1 or HMPREF9978_RS08030 or HMPREF9978_RS05920 or WP_000558975.1 or WP_002457339.1 or HMPREF9978_RS01245

175. Lysophospholipase L2 (2-acylglycerophosphoglycerol, n-C16:1) (LPLIPAL2G161), EC 3.1.1.5
   2-Acyl-sn-glycero-3-phosphoglycerol (n-C16:1) + Water → Glycerophosphoglycerol + proton + Hexadecenoate (n-C16:1)  (cytosol)
   Genes: HMPREF9978_RS05920 or WP_000558975.1 or HMPREF9978_RS08030 or WP_002457339.1 or HMPREF9978_RS01245 or WP_002446716.1

176. Lysophospholipase L2 (2-acylglycerophosphoglycerol, n-C18:0) (LPLIPAL2G180), EC 3.1.1.5
   2-Acyl-sn-glycero-3-phosphoglycerol (n-C18:0) + Water → Glycerophosphoglycerol + proton + octadecanoate (n-C18:0)  (cytosol)
   Genes: HMPREF9978_RS08030 or HMPREF9978_RS05920 or WP_000558975.1 or HMPREF9978_RS01245 or WP_002457339.1 or WP_002446716.1

177. Lysophospholipase L2 (2-acylglycerophosphoglycerol, n-C18:1) (LPLIPAL2G181), EC 3.1.1.5
   2-Acyl-sn-glycero-3-phosphoglycerol (n-C18:1) + Water → Glycerophosphoglycerol + proton + octadecenoate (n-C18:1)  (cytosol)
   Genes: WP_002446716.1 or HMPREF9978_RS08030 or HMPREF9978_RS05920 or WP_000558975.1 or HMPREF9978_RS01245 or WP_002457339.1